Reactions with no subsystem in an organism or community that the file does not name (part 2 of 4)
Subsystem of SR_BR (itsamit/BovineGut), a genome-scale metabolic model of an organism or community that the file does not name. It holds 655 reactions and 398 genes.

- 5-methyl-trans-hex-2-enoyl-ACP + NADPH + H+ => 5-methyl-hexanoyl-ACP + NADP in the c0sr. 5-methyl-trans-hex-2-enoyl-ACP:NADP+ oxidoreductase (A-specific) (EC 1.3.1.0), encoded by unknown gene.
- H+ + 4-methyl-3-oxo-hexanoyl-ACP + NADPH => NADP + 4-methyl-3-hydroxy-hexanoyl-ACP in the c0sr. 4-methyl-3-oxo-hexanoyl-ACP:NADP+ oxidoreductase (EC 1.1.1.0), encoded by unknown gene.
- 4-methyl-3-hydroxy-hexanoyl-ACP => 4-methyl-trans-hex-2-enoyl-ACP + H2O in the c0sr. 4-methyl-3-hydroxy-hexanoyl-ACP hydro-lyase (EC 4.2.1.0), encoded by unknown gene.
- 4-methyl-trans-hex-2-enoyl-ACP + H+ + NADPH => 4-methyl-hexanoyl-ACP + NADP in the c0sr. 4-methyl-trans-hex-2-enoyl-ACP:NADP+ oxidoreductase (A-specific) (EC 1.3.1.0), encoded by unknown gene.
- 24 CDPglycerol + Diglucosyl-1,2 diisohexadecanoylglycerol <=> Isohexadecanoyllipoteichoic acid (n=24), linked, unsubstituted + 24 CMP + 24 H+ in the c0sr. isohexadecanoyl-lipoteichoic acid synthesis (n=24), linked, unsubstituted (EC 2.7.8.12), encoded by fig|6666666.1104745.peg.167.
- => DNA replication in the c0sr. DNA replication, encoded by (fig|6666666.1104745.peg.421) and (fig|6666666.1104745.peg.1942) and (fig|6666666.1104745.peg.1949) and unknown gene and (fig|6666666.1104745.peg.1947) and (fig|6666666.1104745.peg.2370) and unknown gene and (fig|6666666.1104745.peg.1936) and (fig|6666666.1104745.peg.2456) and (fig|6666666.1104745.peg.208) and (fig|6666666.1104745.peg.2032) and unknown gene and (fig|6666666.1104745.peg.326 or fig|6666666.1104745.peg.2457 or fig|6666666.1104745.peg.2494) and (fig|6666666.1104745.peg.978) and (fig|6666666.1104745.peg.2935) and unknown gene and (fig|6666666.1104745.peg.420) and (fig|6666666.1104745.peg.1263) and unknown genes and (fig|6666666.1104745.peg.2423) and (fig|6666666.1104745.peg.836 or fig|6666666.1104745.peg.1097) and (fig|6666666.1104745.peg.1186).
- GTP + Sulfate + H2O + ATP <=> GDP + APS + Phosphate + PPi + H+ in the c0sr. Sulfate adenyltransferase, encoded by (fig|6666666.1104745.peg.1298) and (fig|6666666.1104745.peg.1297).
- FADH2 + Ubiquinone-8 => FAD + H+ + Ubiquinol-8 in the c0sr. succinate dehyrdogenase, encoded by ((fig|6666666.1104745.peg.1199 or fig|6666666.1104745.peg.1577) and (fig|6666666.1104745.peg.1200 or fig|6666666.1104745.peg.1576)) or fig|6666666.1104745.peg.1578.
- 1,2-diisohexadecanoyl-sn-glycerol 3-phosphate + CTP <=> PPi + H+ + CDP-1,2-diisohexadecanoylglycerol in the c0sr. isohexadecanoyl-phosphatidate cytidylyltransferase (EC 2.7.7.41), encoded by fig|6666666.1104745.peg.1135.
- CDP-1,2-diisohexadecanoylglycerol + L-Serine => Diisohexadecanoylphosphatidylserine + CMP + 2 H+ in the c0sr. isohexadecanoyl-CDPdiacylglycerol-serine O-phosphatidyltransferase (EC 2.7.8.8), encoded by fig|6666666.1104745.peg.2291.
- 2 H+ + Diisohexadecanoylphosphatidylserine <=> Diisohexadecanoylphosphatidylethanolamine + CO2 in the c0sr. isohexadecanoyl-phosphatidylserine decarboxylase (EC 4.1.1.65), encoded by fig|6666666.1104745.peg.2290.
- CMP-N-acetylneuraminate + GT1a <=> GQ1 + CMP + H+ in the c0sr. rxn03463 (EC 2.4.99.8), encoded by fig|6666666.1104745.peg.521.
- LACT + H2O <=> D-Glucose + Galactose in the c0sr. Lactose galactohydrolase (EC 3.2.1.108, 3.2.1.23), encoded by fig|6666666.1104745.peg.925 or fig|6666666.1104745.peg.144 or fig|6666666.1104745.peg.925 or fig|6666666.1104745.peg.144.
- D-Glucose <=> D-Fructose in the c0sr. D glucose aldose ketose isomerase (EC 5.3.1.5), encoded by fig|6666666.1104745.peg.2041.
- Maltose + Maltohexaose <=> Maltoheptaose + D-Glucose in the c0sr. Amylomaltase (maltohexaose) (EC 2.4.1.25), encoded by fig|6666666.1104745.peg.2622.
- GA1 + H2O <=> GA2 + Galactose in the c0sr. Gal beta1 3GalNAc beta1 4Gal beta1 4Glc beta1 1Cer galactohydrolase (EC 3.2.1.23), encoded by fig|6666666.1104745.peg.925 or fig|6666666.1104745.peg.144.
- Nucleoside phosphate + ATP <=> NDP + ADP in the c0sr. ATP:nucleoside-phosphate phosphotransferase (EC 2.7.4.4), encoded by fig|6666666.1104745.peg.632.
- Homocysteine + L-Serine <=> Cystathionine + H2O in the c0sr. L-Serine hydro-lyase (adding homocysteine) (EC 4.2.1.22), encoded by fig|6666666.1104745.peg.1330 or fig|6666666.1104745.peg.1330.
- Dihydrofolate + ATP + Formate <=> 10-Formyldihydrofolate + ADP + Phosphate in the c0sr. Formate:dihydrofolate ligase (ADP-forming) (EC 6.3.4.17), encoded by fig|6666666.1104745.peg.2429.
- 1,2-ditetradec-7-enoyl-sn-glycerol 3-phosphate + CTP <=> CDP-1,2-ditetradec-7-enoylglycerol + PPi + H+ in the c0sr. CDP-diacylglycerol synthetase (n-C14:1) (EC 2.7.7.41), encoded by fig|6666666.1104745.peg.1135.
- L-Serine + CDP-1,2-ditetradec-7-enoylglycerol => CMP + 2 H+ + phosphatidylserine ditetradec-7-enoyl in the c0sr. Phosphatidylserine syntase (n-C14:1) (EC 2.7.8.8), encoded by fig|6666666.1104745.peg.2291.
- phosphatidylserine ditetradec-7-enoyl + 2 H+ <=> phosphatidylethanolamine ditetradec-7-enoyl + CO2 in the c0sr. Phosphatidylserine decarboxylase (n-C14:1) (EC 4.1.1.65), encoded by fig|6666666.1104745.peg.2290.
- H2S2O3 + O-Acetyl-L-serine + trdrd => Acetate + Sulfite + H+ + L-Cysteine + trdox in the c0sr. O3 acetyl L serine thiosulfate 2 amino 2 carboxyethyltransferase reducing L cysteine forming (EC 2.5.1.47, 2.5.1.49), encoded by fig|6666666.1104745.peg.1294.
- 3,4-Dihydroxypyridine + O-Acetyl-L-serine <=> 3-(3,4-Dihydroxypyridin-1-yl)-L-alanine + Acetate + 2 H+ in the c0sr. O3-Acetyl-L-serine acetate-lyase (adding 3,4-dihydroxypyridin-1-yl) (EC 2.5.1.52), encoded by fig|6666666.1104745.peg.173.
- H2CO3 + Holo-[carboxylase] + ATP <=> Carboxybiotin-carboxyl-carrier protein + ADP + Phosphate + H+ in the c0sr. biotin-carboxyl-carrier-protein:carbon-dioxide ligase (ADP-forming) (EC 6.3.4.14), encoded by (fig|6666666.1104745.peg.1397) and unknown genes and (fig|6666666.1104745.peg.1161).
- 1-(4-Hydroxyphenyl)-2-(methylamino)ethanol <=> Methanamine + 4-Hydroxyphenylacetaldehyde in the c0sr. 1-(4-Hydroxyphenyl)-2-(methylamino)ethanol hydro-lyase (EC 4.2.1.88), encoded by fig|6666666.1104745.peg.2483.
- GD1a + CMP-N-acetylneuraminate <=> GT1b + CMP + H+ in the c0sr. rxn03185 (EC 2.4.99.8), encoded by fig|6666666.1104745.peg.521.
- (R)-Mandelate + NAD <=> Benzoylformate + NADH + H+ in the c0sr. rxn02687 (EC 1.1.1.379, 1.2.1.-), encoded by fig|6666666.1104745.peg.569.
- Riboflavin + NADH + 2 H+ <=> Reduced riboflavin + NAD in the c0sr. reduced riboflavin NAD plus oxidoreductase (EC 1.5.1.30, 1.5.1.41), encoded by fig|6666666.1104745.peg.1203.
- ALCTT + H+ => ACTN + CO2 in the c0sr. 2-Acetolactate carboxy-lyase (EC 4.1.1.5), encoded by fig|6666666.1104745.peg.926.
- TTP + NAD <=> dTDP + NADP + H+ in the c0sr. NAD kinase (dTTP) (EC 2.7.1.23), encoded by fig|6666666.1104745.peg.518.
- gly-pro-L + H2O => Glycine + L-Proline in the c0sr. methionyl aminopeptidase, encoded by fig|6666666.1104745.peg.1364 or fig|6666666.1104745.peg.2866.
- fa4 + ATP + CoA => fa4coa + PPi + AMP in the c0sr. FACOAL150(anteiso) (EC 6.2.1.3), encoded by fig|6666666.1104745.peg.1851.
- 1,2-diisotetradecanoyl-sn-glycerol 3-phosphate + CTP <=> PPi + H+ + CDP-1,2-diisotetradecanoylglycerol in the c0sr. isotetradecanoyl-phosphatidate cytidylyltransferase (EC 2.7.7.41), encoded by fig|6666666.1104745.peg.1135.
- CDP-1,2-diisotetradecanoylglycerol + L-Serine => Diisotetradecanoylphosphatidylserine + CMP + 2 H+ in the c0sr. isotetradecanoyl-CDPdiacylglycerol-serine O-phosphatidyltransferase (EC 2.7.8.8), encoded by fig|6666666.1104745.peg.2291.
- 2 H+ + Diisotetradecanoylphosphatidylserine <=> Diisotetradecanoylphosphatidylethanolamine + CO2 in the c0sr. isotetradecanoyl-phosphatidylserine decarboxylase (EC 4.1.1.65), encoded by fig|6666666.1104745.peg.2290.
- L-Lactate + Ubiquinone-8 => Pyruvate + Ubiquinol-8 in the c0sr. lactate oxidation (EC 1.1.2.3), encoded by fig|6666666.1104745.peg.2504 or fig|6666666.1104745.peg.2141.
- Reducedferredoxin + CO2 + Acetyl-CoA + H+ <=> Oxidizedferredoxin + CoA + Pyruvate in the c0sr. pyruvate ferredoxin oxidoreductase (EC 1.2.7.1), encoded by fig|6666666.1104745.peg.1196.
- TPP + ALCTT <=> Pyruvate + 2-Hydroxyethyl-ThPP in the c0sr. 2-Acetolactate pyruvate-lyase (carboxylating) (EC 2.2.1.6), encoded by (fig|6666666.1104745.peg.2855 or fig|6666666.1104745.peg.2099) and (fig|6666666.1104745.peg.2850 or fig|6666666.1104745.peg.2098).
- 2-Oxobutyrate + 2-Hydroxyethyl-ThPP <=> 2-Aceto-2-hydroxybutanoate + TPP in the c0sr. (S)-2-Aceto-2-hydroxybutanoate pyruvate-lyase (carboxylating) (EC 2.2.1.6), encoded by (fig|6666666.1104745.peg.2850 or fig|6666666.1104745.peg.2098) and (fig|6666666.1104745.peg.2099 or fig|6666666.1104745.peg.2855).
- Biuret + H2O + H+ <=> Urea + CO2 + NH3 in the c0sr. Biuret amidohydrolase (EC 3.5.1.84), encoded by fig|6666666.1104745.peg.2442 or fig|6666666.1104745.peg.1911.
- D-Ribose <=> D-Ribulose in the c0sr. D ribose aldose ketose isomerase (EC 5.3.1.20), encoded by fig|6666666.1104745.peg.2558 or fig|6666666.1104745.peg.810 or fig|6666666.1104745.peg.2341.
- Diglucosyl-1,2 diisoheptadecanoylglycerol + 24 CDPglycerol <=> Isoheptadecanoyllipoteichoic acid (n=24), linked, unsubstituted + 24 CMP + 24 H+ in the c0sr. isoheptadecanoyl-lipoteichoic acid synthesis (n=24), linked, unsubstituted (EC 2.7.8.12), encoded by fig|6666666.1104745.peg.167.
- Diglucosyl-1,2 distearoylglycerol + 24 CDPglycerol <=> Stearoyllipoteichoic acid (n=24), linked, unsubstituted + 24 CMP + 24 H+ in the c0sr. stearoyl-lipoteichoic acid synthesis (n=24), linked, unsubstituted (EC 2.7.8.12), encoded by fig|6666666.1104745.peg.167.
- dATP + H+ + GMP <=> dADP + GDP in the c0sr. guanylate kinase (GMP:dATP), encoded by fig|6666666.1104745.peg.632.
- 5beta-Cholestane-3alpha,7alpha,26-triol + NAD <=> 3alpha,7alpha-Dihydroxy-5beta-cholestan-26-al + NADH + H+ in the c0sr. rxn03282 (EC 1.1.1.1), encoded by fig|6666666.1104745.peg.243.
- => RNA transcription in the c0sr. RNA transcription, encoded by (fig|6666666.1104745.peg.1354) and (fig|6666666.1104745.peg.1952) and (fig|6666666.1104745.peg.404) and (fig|6666666.1104745.peg.1353) and unknown gene and (fig|6666666.1104745.peg.1020) and (fig|6666666.1104745.peg.1152) and unknown genes and (fig|6666666.1104745.peg.1666).
- 1,2-didodecanoyl-sn-glycerol 3-phosphate + CTP <=> CDP-1,2-didodecanoylglycerol + PPi + H+ in the c0sr. CDP-diacylglycerol synthetase (n-C12:0) (EC 2.7.7.41), encoded by fig|6666666.1104745.peg.1135.
- L-Serine + CDP-1,2-didodecanoylglycerol => CMP + 2 H+ + phosphatidylserine didodecanoyl in the c0sr. Phosphatidylserine syntase (n-C12:0) (EC 2.7.8.8), encoded by fig|6666666.1104745.peg.2291.
- phosphatidylserine didodecanoyl + 2 H+ <=> phosphatidylethanolamine didodecanoyl + CO2 in the c0sr. Phosphatidylserine decarboxylase (n-C12:0) (EC 4.1.1.65), encoded by fig|6666666.1104745.peg.2290.
- Ala-Leu + H2O => L-Leucine + L-Alanine in the c0sr. aminopeptidase (EC 3.4.13.18), encoded by fig|6666666.1104745.peg.1364 or fig|6666666.1104745.peg.2866.
- Diglucosyl-1,2 diisotetradecanoylglycerol + 24 CDPglycerol <=> Isotetradecanoyllipoteichoic acid (n=24), linked, unsubstituted + 24 CMP + 24 H+ in the c0sr. isotetradecanoyl-lipoteichoic acid synthesis (n=24), linked, unsubstituted (EC 2.7.8.12), encoded by fig|6666666.1104745.peg.167.
- Secondary alcohol + NAD <=> Ketone + NADH + H+ in the c0sr. Secondary_alcohol:NAD+ oxidoreductase (EC 1.1.1.1), encoded by fig|6666666.1104745.peg.243.
- fa12 + ATP + CoA => fa12coa + PPi + AMP in the c0sr. FACOAL170(anteiso) (EC 6.2.1.3), encoded by fig|6666666.1104745.peg.1851.
- => Protein biosynthesis in the c0sr. Protein biosynthesis, encoded by (fig|6666666.1104745.peg.2419) and (fig|6666666.1104745.peg.1649) and (fig|6666666.1104745.peg.1007) and (fig|6666666.1104745.peg.2665) and (fig|6666666.1104745.peg.1656) and (fig|6666666.1104745.peg.1635) and (fig|6666666.1104745.peg.1894) and (fig|6666666.1104745.peg.1664) and (fig|6666666.1104745.peg.2446) and (fig|6666666.1104745.peg.1646) and (fig|6666666.1104745.peg.1096) and (fig|6666666.1104745.peg.1640) and (fig|6666666.1104745.peg.1641) and (fig|6666666.1104745.peg.1648) and (fig|6666666.1104745.peg.1652) and unknown gene and (fig|6666666.1104745.peg.2691 or fig|6666666.1104745.peg.1143) and (fig|6666666.1104745.peg.1655) and (fig|6666666.1104745.peg.1634) and (fig|6666666.1104745.peg.1523) and (fig|6666666.1104745.peg.1403) and (fig|6666666.1104745.peg.619) and (fig|6666666.1104745.peg.1638) and (fig|6666666.1104745.peg.1180) and (fig|6666666.1104745.peg.1773) and (fig|6666666.1104745.peg.2022) and (fig|6666666.1104745.peg.43) and (fig|6666666.1104745.peg.2441) and (fig|6666666.1104745.peg.1474) and (fig|6666666.1104745.peg.1662) and (fig|6666666.1104745.peg.416) and (fig|6666666.1104745.peg.1016) and (fig|6666666.1104745.peg.1658) and (fig|6666666.1104745.peg.83) and (fig|6666666.1104745.peg.1361) and (fig|6666666.1104745.peg.983) and (fig|6666666.1104745.peg.1724) and (fig|6666666.1104745.peg.997) and (fig|6666666.1104745.peg.1208) and unknown gene and (fig|6666666.1104745.peg.1951) and (fig|6666666.1104745.peg.996) and (fig|6666666.1104745.peg.2286) and (fig|6666666.1104745.peg.1643) and (fig|6666666.1104745.peg.1473) and (fig|6666666.1104745.peg.1665) and (fig|6666666.1104745.peg.1650) and (fig|6666666.1104745.peg.1644) and (fig|6666666.1104745.peg.2418) and (fig|6666666.1104745.peg.1647) and unknown gene and (fig|6666666.1104745.peg.1091) and (fig|6666666.1104745.peg.2529) and (fig|6666666.1104745.peg.1645) and (fig|6666666.1104745.peg.1657) and (fig|6666666.1104745.peg.596) and (fig|6666666.1104745.peg.1192) and (fig|6666666.1104745.peg.1008) and (fig|6666666.1104745.peg.1639) and (fig|6666666.1104745.peg.1356) and (fig|6666666.1104745.peg.639) and (fig|6666666.1104745.peg.2906) and (fig|6666666.1104745.peg.1642) and (fig|6666666.1104745.peg.2287) and (fig|6666666.1104745.peg.1210) and (fig|6666666.1104745.peg.1651) and (fig|6666666.1104745.peg.1399) and (fig|6666666.1104745.peg.1653) and (fig|6666666.1104745.peg.1098) and (fig|6666666.1104745.peg.904) and (fig|6666666.1104745.peg.1654) and (fig|6666666.1104745.peg.1667) and (fig|6666666.1104745.peg.1357) and (fig|6666666.1104745.peg.1663) and (fig|6666666.1104745.peg.2420) and (fig|6666666.1104745.peg.1723) and (fig|6666666.1104745.peg.715).
- NAD + D-mannitol-1-phosphate <=> NADH + H+ + D-fructose-6-phosphate in the c0sr. D-Mannitol-1-phosphate:NAD+ 5-oxidoreductase (EC 1.1.1.17), encoded by fig|6666666.1104745.peg.1477 or fig|6666666.1104745.peg.1477.
- ADP + D-fructose-6-phosphate <=> AMP + 2 H+ + D-fructose-1,6-bisphosphate in the c0sr. ADP:D-fructose-6-phosphate 1-phosphotransferase (EC 2.7.1.146), encoded by fig|6666666.1104745.peg.857 or fig|6666666.1104745.peg.818 or fig|6666666.1104745.peg.2093.
- D-mannose-6-phosphate <=> D-fructose-6-phosphate in the c0sr. D mannose 6 phosphate aldose ketose isomerase (EC 5.3.1.8), encoded by fig|6666666.1104745.peg.1529 or fig|6666666.1104745.peg.389 or fig|6666666.1104745.peg.336.
- D-glucose-6-phosphate <=> D-fructose-6-phosphate in the c0sr. D glucose 6 phosphate aldose ketose isomerase (EC 5.3.1.9), encoded by fig|6666666.1104745.peg.2041.
- D-Fructose 2,6-bisphosphate + H2O <=> Phosphate + 2 H+ + D-fructose-6-phosphate in the c0sr. beta D fructose 2 6 bisphosphate 2 phosphohydrolase (EC 3.1.3.46), encoded by fig|6666666.1104745.peg.1240.
- 1,2-dihexadec-9-enoyl-sn-glycerol 3-phosphate + CTP <=> PPi + H+ + CDP-1,2-dihexadec-9-enoylglycerol in the c0sr. CDP-diacylglycerol synthetase (n-C16:1) (EC 2.7.7.41), encoded by fig|6666666.1104745.peg.1135.
- CDP-1,2-dihexadec-9-enoylglycerol + L-Serine => phosphatidylserine dihexadec-9-enoyl + CMP + 2 H+ in the c0sr. Phosphatidylserine syntase (n-C16:1) (EC 2.7.8.8), encoded by fig|6666666.1104745.peg.2291.
- 2 H+ + phosphatidylserine dihexadec-9-enoyl <=> phosphatidylethanolamine dihexadec-9enoyl + CO2 in the c0sr. Phosphatidylserine decarboxylase (n-C16:1) (EC 4.1.1.65), encoded by fig|6666666.1104745.peg.2290.
- 1,2-dianteisopentadecanoyl-sn-glycerol 3-phosphate + CTP <=> PPi + H+ + CDP-1,2-dianteisopentadecanoylglycerol in the c0sr. anteisopentadecanoyl-phosphatidate cytidylyltransferase (EC 2.7.7.41), encoded by fig|6666666.1104745.peg.1135.
- CDP-1,2-dianteisopentadecanoylglycerol + L-Serine => Dianteisopentadecanoylphosphatidylserine + CMP + 2 H+ in the c0sr. anteisopentadecanoyl-CDPdiacylglycerol-serine O-phosphatidyltransferase (EC 2.7.8.8), encoded by fig|6666666.1104745.peg.2291.
- 2 H+ + Dianteisopentadecanoylphosphatidylserine <=> Dianteisopentadecanoylphosphatidylethanolamine + CO2 in the c0sr. anteisopentadecanoyl-phosphatidylserine decarboxylase (EC 4.1.1.65), encoded by fig|6666666.1104745.peg.2290.
- Sepiapterin + H2O + H+ <=> Xanthopterin-B2 + NH3 in the c0sr. Sepiapterin aminohydrolase (EC 3.5.4.24), encoded by fig|6666666.1104745.peg.2535.
- hexadecenoate + ATP + CoA => Hexadecenoyl-CoA + PPi + AMP in the c0sr. fatty-acid--CoA ligase (hexadecenoate), peroxisomal, encoded by fig|6666666.1104745.peg.1851.
- UDP-glucosamine <=> UDP-galactosamine in the c0sr. UDPglucosamine 4-epimerase (EC 5.1.3.16), encoded by fig|6666666.1104745.peg.89 or fig|6666666.1104745.peg.1722 or fig|6666666.1104745.peg.920 or fig|6666666.1104745.peg.1264 or fig|6666666.1104745.peg.1821 or fig|6666666.1104745.peg.185.
- H2O + Arbutin-6P <=> D-glucose-6-phosphate + Quinol in the c0sr. Arbutin 6-phosphate glucohydrolase (EC 3.2.1.86), encoded by fig|6666666.1104745.peg.2226 or fig|6666666.1104745.peg.2295.
- H2O + Salicin-6P => D-glucose-6-phosphate + Saligenin in the c0sr. 6 phospho beta glucosidase, encoded by fig|6666666.1104745.peg.2295 or fig|6666666.1104745.peg.2226.
- Phycite + ATP <=> D-Erythritol 4-phosphate + ADP in the c0sr. ATP:erythritol 4-phosphotransferase (EC 2.7.1.27), encoded by fig|6666666.1104745.peg.2674 or fig|6666666.1104745.peg.2679.
- 5-Hydroxyisourate + H2O => CO2 + H+ + (R)-Allantoin in the c0sr. rxn04132, encoded by unknown gene.
- Depurinated DNA + dATP <=> Deoxyribose triphosphate + DNA adenine in the c0sr. dATP:depurinated-DNA purinetransferase (EC 2.6.99.1), encoded by fig|6666666.1104745.peg.1113.
- dGTP + Depurinated DNA <=> DNA containing guanine + Deoxyribose triphosphate in the c0sr. dGTP:depurinated-DNA purine transferase (EC 2.6.99.1), encoded by fig|6666666.1104745.peg.1113.
- Diglucosyl-1,2 dianteisopentadecanoylglycerol + 24 CDPglycerol <=> Anteisopentadecanoyllipoteichoic acid (n=24), linked, unsubstituted + 24 CMP + 24 H+ in the c0sr. anteisopentadecanoyl-lipoteichoic acid synthesis (n=24), linked, unsubstituted (EC 2.7.8.12), encoded by fig|6666666.1104745.peg.167.
- Diglucosyl-1,2 dianteisoheptadecanoylglycerol + 24 CDPglycerol <=> Anteisoheptadecanoyllipoteichoic acid (n=24), linked, unsubstituted + 24 CMP + 24 H+ in the c0sr. anteisoheptadecanoyl-lipoteichoic acid synthesis (n=24), linked, unsubstituted (EC 2.7.8.12), encoded by fig|6666666.1104745.peg.167.
- Selenohomocysteine + L-Serine <=> Selenocystathionine + H2O in the c0sr. L-Serine hydro-lyase (adding homocysteine) (EC 4.2.1.22), encoded by fig|6666666.1104745.peg.1330.
- fa1 + ATP + CoA => PPi + AMP + fa1coa in the c0sr. FACOAL140(ISO) (EC 6.2.1.3), encoded by fig|6666666.1104745.peg.1851.
- 1,2-dioctadec-11-enoyl-sn-glycerol 3-phosphate + CTP <=> CDP-1,2-dioctadec-11-enoylglycerol + PPi + H+ in the c0sr. CDP-diacylglycerol synthetase (n-C18:1) (EC 2.7.7.41), encoded by fig|6666666.1104745.peg.1135.
- L-Serine + CDP-1,2-dioctadec-11-enoylglycerol => phosphatidylserine dioctadec-11-enoyl + CMP + 2 H+ in the c0sr. Phosphatidylserine syntase (n-C18:1) (EC 2.7.8.8), encoded by fig|6666666.1104745.peg.2291.
- 2 H+ + phosphatidylserine dioctadec-11-enoyl <=> phosphatidylethanolamine dioctadec-11-enoyl + CO2 in the c0sr. Phosphatidylserine decarboxylase (n-C18:1) (EC 4.1.1.65), encoded by fig|6666666.1104745.peg.2290.
- GM2 + CMP-N-acetylneuraminate <=> GD2 + CMP + H+ in the c0sr. rxn06750 (EC 2.4.99.8), encoded by fig|6666666.1104745.peg.521.
- 1,2-dihexadecanoyl-sn-glycerol 3-phosphate + CTP <=> CDP-1,2-dihexadecanoylglycerol + PPi + H+ in the c0sr. CDP-diacylglycerol synthetase (n-C16:0) (EC 2.7.7.41), encoded by fig|6666666.1104745.peg.1135.
- L-Serine + CDP-1,2-dihexadecanoylglycerol => CMP + 2 H+ + phosphatidylserine dihexadecanoyl in the c0sr. Phosphatidylserine syntase (n-C16:0) (EC 2.7.8.8), encoded by fig|6666666.1104745.peg.2291.
- phosphatidylserine dihexadecanoyl + 2 H+ <=> phosphatidylethanolamine dihexadecanoyl + CO2 in the c0sr. Phosphatidylserine decarboxylase (n-C16:0) (EC 4.1.1.65), encoded by fig|6666666.1104745.peg.2290.
- Isopentenyldiphosphate + pendp => PPi + H+ + all-trans-Hexaprenyl diphosphate in the c0sr. PPTT (EC 2.5.1.-, 2.5.1.33), encoded by fig|6666666.1104745.peg.30 or fig|6666666.1104745.peg.2654.
- all-trans-Hexaprenyl diphosphate + Isopentenyldiphosphate <=> all-trans-Heptaprenyl diphosphate + PPi + H+ in the c0sr. trans-hexaprenyltranstransferase (EC 2.5.1.-, 2.5.1.30), encoded by (fig|6666666.1104745.peg.30) and (fig|6666666.1104745.peg.2654).
- all-trans-Heptaprenyl diphosphate + Isopentenyldiphosphate <=> Farnesylfarnesylgeraniol + PPi + H+ in the c0sr. rxn12008 (EC 2.5.1.-), encoded by unknown gene.
- CO2 + 2dmmq7 + H+ + NADH + PPi <=> 1-4-Dihydroxy-2-naphthoate + NAD + all-trans-Heptaprenyl diphosphate in the c0sr. 1 4 dihydroxy 2 naphthoate octaprenyltransferase, encoded by unknown gene.
- Protein serine <=> [Protein]-D-serine in the c0sr. [Protein]-L-serine epimerase (EC 5.1.1.16), encoded by fig|6666666.1104745.peg.1587.
- fa11 + ATP + CoA => PPi + AMP + fa11coa in the c0sr. FACOAL170(ISO) (EC 6.2.1.3), encoded by fig|6666666.1104745.peg.1851.
- ATP + DPG <=> cDPG + ADP + Phosphate + H+ in the c0sr. cyclic 2,3-diphosphoglycerate synthase (EC 4.6.1.-), encoded by fig|6666666.1104745.peg.716.
- Diglucosyl-1,2 diisopentadecanoylglycerol + 24 CDPglycerol <=> Isopentadecanoyllipoteichoic acid (n=24), linked, unsubstituted + 24 CMP + 24 H+ in the c0sr. isopentadecanoyl-lipoteichoic acid synthesis (n=24), linked, unsubstituted (EC 2.7.8.12), encoded by fig|6666666.1104745.peg.167.
- alpha-N-Acetylneuraminyl-2,3-beta-D-galactosyl-R + CMP-N-acetylneuraminate <=> alpha-N-Acetylneuraminyl-2,8-alpha-N-acetylneuraminyl-2,3-beta-D- galactosyl-R + CMP + H+ in the c0sr. CMP N acetylneuraminate alpha N acetylneuraminyl 2 3 beta D galactoside alpha 2 8 N acetylneuraminyltransferase (EC 2.4.99.8), encoded by fig|6666666.1104745.peg.521.
- S-Methyl-3-phospho-1-thio-D-glycerate + H2O <=> S-Methyl-1-thio-D-glycerate + Phosphate + H+ in the c0sr. S-Methyl-3-phospho-1-thio-D-glycerate phosphohydrolase (EC 3.1.3.14), encoded by fig|6666666.1104745.peg.2417.
- 3-Lysolecithin <=> 2-Lysolecithin in the c0sr. Lysolecithin 2,3-acylmutase (EC 5.4.1.1), encoded by fig|6666666.1104745.peg.910.
- fa3 + ATP + CoA => PPi + AMP + fa3coa in the c0sr. FACOAL150(ISO) (EC 6.2.1.3), encoded by fig|6666666.1104745.peg.1851.
- 1,2-diisopentadecanoyl-sn-glycerol 3-phosphate + CTP <=> PPi + H+ + CDP-1,2-diisopentadecanoylglycerol in the c0sr. isopentadecanoyl-phosphatidate cytidylyltransferase (EC 2.7.7.41), encoded by fig|6666666.1104745.peg.1135.
- CDP-1,2-diisopentadecanoylglycerol + L-Serine => CMP + 2 H+ + Diisopentadecanoylphosphatidylserine in the c0sr. isopentadecanoyl-CDPdiacylglycerol-serine O-phosphatidyltransferase (EC 2.7.8.8), encoded by fig|6666666.1104745.peg.2291.
- Diisopentadecanoylphosphatidylserine + 2 H+ <=> Diisopentadecanoylphosphatidylethanolamine + CO2 in the c0sr. isopentadecanoyl-phosphatidylserine decarboxylase (EC 4.1.1.65), encoded by fig|6666666.1104745.peg.2290.
- D-Galactosyl-1,4-beta-D-glucosyl-R + UDP-galactose <=> D-Galactosyl-1,3-beta-D-galactosyl-1,4-beta-D-glucosyl-R + UDP in the c0sr. UDPgalactose D galactosyl 1 4 beta D glucosyl R beta 1 3 galactosyltransferase (EC 2.4.1.179), encoded by fig|6666666.1104745.peg.2174.
- cellobiose 6-phoshate + H2O => D-Glucose + D-glucose-6-phosphate in the c0sr. 6 phospho beta D glucosyl 1 4 D glucose 6 phosphoglucohydrolase (EC 3.2.1.86), encoded by fig|6666666.1104745.peg.2295 or fig|6666666.1104745.peg.2226 or fig|6666666.1104745.peg.2295 or fig|6666666.1104745.peg.2226.
- Diglucosyl-1,2 dimyristoylglycerol + 24 CDPglycerol <=> Myristoyllipoteichoic acid (n=24), linked, unsubstituted + 24 CMP + 24 H+ in the c0sr. myristoyl-lipoteichoic acid synthesis (n=24), linked, unsubstituted (EC 2.7.8.12), encoded by fig|6666666.1104745.peg.167.
- 45 CDPglycerol + N-Acetyl-beta-D-mannosaminyl-1,4-N-acetyl-D- glucosaminyldiphosphoundecaprenol <=> Prenol-45n teichoic acid + 45 CMP + 45 H+ in the c0sr. CDP-glycerol:poly(glycerophosphate) glycerophosphotransferase (EC 2.7.8.12), encoded by unknown gene and (fig|6666666.1104745.peg.167).
- AMP + Triphosphate <=> ADP + PPi in the c0sr. adenylate kinase (Inorganic triphosphate), encoded by fig|6666666.1104745.peg.1660.
- H2O + 5-Hydroxyisourate => Allantoin + CO2 + H+ in the c0sr. rxn04133, encoded by unknown gene.
- Diglucosyl-1,2 dipalmitoylglycerol + 24 CDPglycerol <=> Palmitoyllipoteichoic acid (n=24), linked, unsubstituted + 24 CMP + 24 H+ in the c0sr. palmitoyl-lipoteichoic acid synthesis (n=24), linked, unsubstituted (EC 2.7.8.12), encoded by fig|6666666.1104745.peg.167.
- Acetamide + H2O => NH3 + Acetate in the c0sr. Acetamide amidohydrolase (EC 3.5.1.4), encoded by fig|6666666.1104745.peg.2684.
- H2O2 + trdrd => 2 H2O + trdox in the c0sr. hydrogen peroxide reductase (thioredoxin) (EC 1.11.1.-), encoded by fig|6666666.1104745.peg.890.
- NADH + FAD + 2 H+ <=> NAD + FADH2 in the c0sr. FADH2 NAD plus oxidoreductase (EC 1.5.1.37), encoded by fig|6666666.1104745.peg.692.
- GM1 + CMP-N-acetylneuraminate <=> GD1b + CMP + H+ in the c0sr. rxn06759 (EC 2.4.99.8), encoded by fig|6666666.1104745.peg.521.
- 1,2-ditetradecanoyl-sn-glycerol 3-phosphate + CTP <=> PPi + H+ + CDP-1,2-ditetradecanoylglycerol in the c0sr. CDP-diacylglycerol synthetase (n-C14:0) (EC 2.7.7.41), encoded by fig|6666666.1104745.peg.1135.
- CDP-1,2-ditetradecanoylglycerol + L-Serine => phosphatidylserine ditetradecanoyl + CMP + 2 H+ in the c0sr. Phosphatidylserine syntase (n-C14:0) (EC 2.7.8.8), encoded by fig|6666666.1104745.peg.2291.
- 2 H+ + phosphatidylserine ditetradecanoyl <=> phosphatidylethanolamine ditetradecanoyl + CO2 in the c0sr. Phosphatidylserine decarboxylase (n-C14:0) (EC 4.1.1.65), encoded by fig|6666666.1104745.peg.2290.
- octadecenoate + ATP + CoA => Octadecenoyl-CoA + PPi + AMP in the c0sr. fatty-acid--CoA ligase (octadecenoate), encoded by fig|6666666.1104745.peg.1851.
- 2-Dehydropantoate <=> Formaldehyde + 3-Methyl-2-oxobutanoate in the c0sr. 2 dehydropantoate formaldehyde lyase 3 methyl 2 oxobutanoate forming (EC 2.1.2.11, 4.1.2.12), encoded by fig|6666666.1104745.peg.1963 or fig|6666666.1104745.peg.1618.
- Formaldehyde + Mycothiol + NAD <=> S-Formylmycothiol + NADH + H+ in the c0sr. formaldehyde:NAD+ oxidoreductase (mycothiol-formylating) (EC 1.2.1.-, 1.2.1.66), encoded by fig|6666666.1104745.peg.569.
- NAD + 4-(Phosphonooxy)-threonine <=> NADH + CO2 + 3-Amino-2-oxopropyl phosphate in the c0sr. 4-(phosphonooxy)threonine:NAD oxidoreductase (EC 1.1.1.262), encoded by fig|6666666.1104745.peg.246.
- Adenosine 3-5-bisphosphate + H2O => AMP + Phosphate in the c0sr. Adenosine 3 5 bisphosphate 3 phosphohydrolase (EC 3.1.3.7), encoded by unknown gene.
- NADH + H+ + 2-C-methyl-D-erythritol2-4-cyclodiphosphate => H2O + NAD + 1-Hydroxy-2-methyl-2-butenyl 4-diphosphate in the c0sr. 2C methyl D erythritol 2 4 cyclodiphosphate dehydratase, encoded by unknown gene.
- 2-Octaprenyl-6-methoxyphenol + O2 => 2-Octaprenyl-6-methoxy-1,4-benzoquinone + H2O in the c0sr. 2-octaprenyl-6-methoxyphenol hydroxylase, encoded by unknown gene.
- 2 2-Octaprenylphenol + O2 => 2 2-Octaprenyl-6-hydroxyphenol in the c0sr. 2-octaprenylphenol hydroxylase, encoded by unknown gene.
- 2 H+ + ocdca + Glycerol-3-phosphate => H2O + 2-octadecanoyl-sn-glycerol 3-phosphate in the c0sr. Lysophospholipase L2 (2-acylglycerophosphotidate, n-C18:0) (EC 3.1.1.5), encoded by unknown gene.
- 2-octadecanoyl-sn-glycerol 3-phosphate + H+ + ocdca => H2O + 1,2-dioctadecanoyl-sn-glycerol 3-phosphate in the c0sr. Phospholipase A1 (phosphatidate, n-C18:0) (periplasm) (EC 3.1.1.32), encoded by unknown gene.
- 1,2-dioctadecanoyl-sn-glycerol 3-phosphate + CTP <=> CDP-1,2-dioctadecanoylglycerol + PPi + H+ in the c0sr. CDP-diacylglycerol synthetase (n-C18:0) (EC 2.7.7.41), encoded by fig|6666666.1104745.peg.1135.
- L-Serine + CDP-1,2-dioctadecanoylglycerol => CMP + 2 H+ + phosphatidylserine dioctadecanoyl in the c0sr. Phosphatidylserine syntase (n-C18:0) (EC 2.7.8.8), encoded by fig|6666666.1104745.peg.2291.
- phosphatidylserine dioctadecanoyl + 2 H+ <=> phosphatidylethanolamine dioctadecanoyl + CO2 in the c0sr. Phosphatidylserine decarboxylase (n-C18:0) (EC 4.1.1.65), encoded by fig|6666666.1104745.peg.2290.
- ATP + heptosyl-heptosyl-kdo2-lipidA => 4 H+ + phospho-heptosyl-heptosyl-kdo2-lipidA + ADP in the c0sr. LPS heptose kinase I (LPS core synthesis), encoded by unknown gene.
- phospho-heptosyl-heptosyl-kdo2-lipidA + ADP-L-glycero-D-manno-heptose => ADP + heptosyl-phospho-heptosyl-heptosyl-kdo2-lipidA in the c0sr. heptosyltransferase III (LPS core synthesis), encoded by unknown gene.
- heptosyl-phospho-heptosyl-heptosyl-kdo2-lipidA + ATP => phospho-heptosyl-phospho-heptosyl-heptosyl-kdo2-lipidA + H+ + ADP in the c0sr. LPS heptose kinase II (LPS core synthesis), encoded by unknown gene.
- phospho-heptosyl-phospho-heptosyl-heptosyl-kdo2-lipidA + CMP-KDO => kdo-phospho-heptosyl-phospho-heptosyl-heptosyl-kdo2-lipidA + H+ + CMP in the c0sr. 3-deoxy-D-manno-octulosonic acid transferase III (LPS core biosynthesis), encoded by unknown gene.
- dTDP-rhamnose + kdo-phospho-heptosyl-phospho-heptosyl-heptosyl-kdo2-lipidA + 4 H+ => dTDP + inner core oligosaccharide lipid A in the c0sr. rhamnosyltransferase I (LPS core biosynthesis), encoded by unknown gene.
- inner core oligosaccharide lipid A + UDP-glucose => glucosyl-inner core oligosaccharide lipid A + UDP + 4 H+ in the c0sr. glucosyltransferase I (LPS core synthesis), encoded by unknown gene.
- glucosyl-inner core oligosaccharide lipid A + UDP-glucose => UDP + galactosyl-glucosyl-inner core oligosaccharide lipid A in the c0sr. galactosyltransferase I (LPS core synthesis), encoded by unknown gene.
- galactosyl-glucosyl-inner core oligosaccharide lipid A + UDP-glucose => glucosyl-galactosyl-glucosyl-inner core oligosaccharide lipid A + UDP in the c0sr. glucosyltransferase II (LPS core synthesis), encoded by unknown gene.
- UDP-glucose + glucosyl-galactosyl-glucosyl-inner core oligosaccharide lipid A => UDP + glucosyl-glucosyl-galactosyl-glucosyl-inner core oligosaccharide lipid A in the c0sr. glucosyltransferase III (LPS core synthesis), encoded by unknown gene.
- glucosyl-glucosyl-galactosyl-glucosyl-inner core oligosaccharide lipid A + ADP-L-glycero-D-manno-heptose => core oligosaccharide lipid A + ADP in the c0sr. heptosyltransferase IV (LPS core synthesis), encoded by unknown gene.
- Citrate <=> Isocitrate in the c0sr. citrate hydroxymutase (EC 4.2.1.3), no gene assigned.
- <=> Fe2+ in the extracellular space. cpd10515[b] exchange, no gene assigned.
- FMN + 2 H+ + 2 Cob(II)yrinate diamide <=> FMNH2 + 2 Cob(I)yrinate diamide in the c0sr. cob(II)yrinic acid-a,c-diamide:FMN oxidoreductase (EC 1.16.8.1), no gene assigned.
- <=> N2 in the extracellular space. cpd00528[b] exchange, no gene assigned.
- <=> Cellulose in the extracellular space. cpd11746[b] exchange, no gene assigned.
- Cellulose + H2O => Cellodextrin in the extracellular space. cellulosebreakdown1, encoded by celZ.
- Cellodextrin + H2O => 2 CELB in the extracellular space. cellulosebreakdown2, encoded by celY.
- CELB + H2O => 2 D-Glucose in the extracellular space. cellulosebreakdown3, encoded by bglB.
- CELB + H2O => 2 D-Glucose in the extracellular space. cellulosebreakdown3, encoded by bglB.
- Cellodextrin + H2O => 2 CELB in the extracellular space. cellulosebreakdown2, encoded by celY.
- 4-5-dihydroxy-2-3-pentanedione => in the cytosol. EX_cpd08636_b, no gene assigned. Closed in the default model.
- L-Arginine => in the extracellular space. EX_cpd00051_b, no gene assigned. Closed in the default model.
- Ornithine => in the extracellular space. EX_cpd00064_b, no gene assigned. Closed in the default model.
- Taurine => in the extracellular space. EX_cpd00210_b, no gene assigned. Closed in the default model.
- GABA => in the extracellular space. EX_cpd00281_b, no gene assigned. Closed in the default model.
- Allantoin => in the extracellular space. EX_cpd01092_b, no gene assigned. Closed in the default model.
- Riboflavin <=> in the extracellular space. EX_cpd00220_b, no gene assigned.
- Amylotriose => in the extracellular space. EX_cpd01262_b, no gene assigned. Closed in the default model.
- Cytosine => in the extracellular space. EX_cpd00307_b, no gene assigned. Closed in the default model.
- Maltohexaose => in the extracellular space. EX_cpd01329_b, no gene assigned. Closed in the default model.
- L-Glutamine => in the extracellular space. EX_cpd00053_b, no gene assigned. Closed in the default model.
- meso-2,6-Diaminopimelate => in the extracellular space. EX_cpd00516_b, no gene assigned. Closed in the default model.
- Lanosterol <=> in the extracellular space. EX_cpd01188_b, no gene assigned.
- CoA => in the extracellular space. EX_cpd00010_b, no gene assigned. Closed in the default model.
- L-Histidine => in the extracellular space. EX_cpd00119_b, no gene assigned. Closed in the default model.
- GTP => in the extracellular space. EX_cpd00038_b, no gene assigned. Closed in the default model.